Cardiolipin Biosynthesis CL(i-16:0/17:0/19:0/24:0) (SMP0237858)

Organism: Homo sapiens
Category: Metabolite Pathway / Metabolic

Summary:
Cardiolipin (CL) is an important component of the inner mitochondrial membrane where it constitutes about 20% of the total lipid composition. It is essential for the optimal function of numerous enzymes that are involved in mitochondrial energy metabolism (Wikipedia). Cardiolipin biosynthesis occurs mainly in the mitochondria, but there also exists an alternative synthesis route for CDP-diacylglycerol that takes place in the endoplasmic reticulum. This second route may supplement this pathway. All membrane-localized enzymes are coloured dark green in the image. First, dihydroxyacetone phosphate (or glycerone phosphate) from glycolysis is used by the cytosolic enzyme glycerol-3-phosphate dehydrogenase [NAD(+)] to synthesize sn-glycerol 3-phosphate. Second, the mitochondrial outer membrane enzyme glycerol-3-phosphate acyltransferase esterifies an acyl-group to the sn-1 position of sn-glycerol 3-phosphate to form 1-acyl-sn-glycerol 3-phosphate (lysophosphatidic acid or LPA). Third, the enzyme 1-acyl-sn-glycerol-3-phosphate acyltransferase converts LPA into phosphatidic acid (PA or 1,2-diacyl-sn-glycerol 3-phosphate) by esterifying an acyl-group to the sn-2 position of the glycerol backbone. PA is then transferred to the inner mitochondrial membrane to continue cardiolipin synthesis. Fourth, magnesium-dependent phosphatidate cytidylyltransferase catalyzes the conversion of PA into CDP-diacylglycerol. Fifth, CDP-diacylglycerol--glycerol-3-phosphate 3-phosphatidyltransferase synthesizes phosphatidylglycerophosphate (PGP). Sixth, phosphatidylglycerophosphatase and protein-tyrosine phosphatase dephosphorylates PGP to form phosphatidylglycerol (PG). Last, cardiolipin synthase catalyzes the synthesis of cardiolipin by transferring a phosphatidyl group from a second CDP-diacylglycerol to PG. It requires a divalent metal cation cofactor.

Proteins:
Glycerol-3-phosphate dehydrogenase [NAD(+)], cytoplasmic (GPD1, P21695); 1-Acyl-sn-glycerol-3-phosphate acyltransferase epsilon (AGPAT5, Q9NUQ2); Phosphatidate cytidylyltransferase 2 (CDS2, O95674); CDP-diacylglycerol--glycerol-3-phosphate 3-phosphatidyltransferase, mitochondrial (PGS1, Q32NB8); Phosphatidylglycerophosphatase and protein-tyrosine phosphatase 1 (PTPMT1, Q8WUK0); Cardiolipin synthase (CRLS1, Q9UJA2); Glycerol-3-phosphate acyltransferase

Genes in the diagram:
GPAM

Metabolites:
Coenzyme A; Cytidine monophosphate; Cytidine triphosphate; Dihydroxyacetone phosphate; Glycerol 3-phosphate; Heptadecanoyl-CoA; Hydrogen Ion; Isohexadecanoyl-CoA; NAD; NADH; PG(16:0/16:0); Phosphate; Pyrophosphate; Water

Reactions among these elements:
1. Dihydroxyacetone phosphate + NADH => Glycerol 3-phosphate + NAD; catalysed by Glycerol-3-phosphate dehydrogenase [NAD(+)], cytoplasmic (GPD1)

References:
PMID 16678169, PMID 21173190, PMID 22409430, PMID 16460752, PMID 24549054, PMID 7772607, PMID 14702039, PMID 17974005